De Novo Triacylglycerol Biosynthesis TG(18:2(9Z,12Z)/18:4(6Z,9Z,12Z,15Z)/18:2(9Z,12Z)) (SMP0173082)

Organism: Rattus norvegicus
Category: Metabolite Pathway / Metabolic
Propagated by homology from SMP0024364

Reactions among these elements
1. Dihydroxyacetone phosphate + NADH => Glycerol 3-phosphate + NAD; enzyme: Glycerol-3-phosphate dehydrogenase [NAD(+)], cytoplasmic
2. Linoleoyl-CoA + Glycerol 3-phosphate => Coenzyme A + LysoPA(18:2(9Z,12Z)/0:0); enzyme: Glycerol-3-phosphate acyltransferase (Gpat2), glycerol-3-phosphate acyltransferase
3. LysoPA(18:2(9Z,12Z)/0:0) + Stearidonoyl-CoA => Coenzyme A + PA(18:2(9Z,12Z)/18:4(6Z,9Z,12Z,15Z)); enzyme: 1-Acyl-sn-glycerol-3-phosphate acyltransferase
4. PA(18:2(9Z,12Z)/18:4(6Z,9Z,12Z,15Z)) + Water => DG(18:2(9Z,12Z)/18:4(6Z,9Z,12Z,15Z)/0:0) + Phosphate; enzyme: Phosphatidate phosphatase
5. DG(18:2(9Z,12Z)/18:4(6Z,9Z,12Z,15Z)/0:0) + Linoleoyl-CoA => TG(18:2(9Z,12Z)/18:4(6Z,9Z,12Z,15Z)/18:2(9Z,12Z)) + Coenzyme A; enzyme: Diacylglycerol O-acyltransferase

Proteins
Glycerol-3-phosphate dehydrogenase [NAD(+)], cytoplasmic (Gpd1, Q5I0F4)

Metabolites
Coenzyme A; DG(18:2(9Z,12Z)/18:4(6Z,9Z,12Z,15Z)/0:0); Dihydroxyacetone phosphate; Glycerol 3-phosphate; Hydrogen Ion; Linoleoyl-CoA; LysoPA(18:2(9Z,12Z)/0:0); NAD; NADH; PA(18:2(9Z,12Z)/18:4(6Z,9Z,12Z,15Z)); Phosphate; Stearidonoyl-CoA; TG(18:2(9Z,12Z)/18:4(6Z,9Z,12Z,15Z)/18:2(9Z,12Z)); Water

Summary
A triglyceride (TG, triacylglycerol, TAG, or triacylglyceride) is an ester derived from glycerol and three fatty acids. Triglycerides are the main constituents of body fat in humans and other animals, as well as vegetable fat. They are also present in the blood to enable the bidirectional transference of adipose fat and blood glucose from the liver, and are a major component of human skin oils. (Wikipedia) De novo biosynthesis of triglycerides is also known as the phosphatidic acid pathway, and it is mainly associated with the liver and adipose tissue. All membrane-localized enzymes are coloured dark green in the image. First, dihydroxyacetone phosphate (or glycerone phosphate) from glycolysis is used by the cytosolic enzyme glycerol-3-phosphate dehydrogenase [NAD(+)] to synthesize sn-glycerol 3-phosphate. Second, the mitochondrial outer membrane enzyme glycerol-3-phosphate acyltransferase esterifies an acyl-group to the sn-1 position of sn-glycerol 3-phosphate to form 1-acyl-sn-glycerol 3-phosphate (lysophosphatidic acid or LPA). The next three steps are localized to the endoplasmic reticulum membrane. The enzyme 1-acyl-sn-glycerol-3-phosphate acyltransferase converts LPA into phosphatidic acid (1,2-diacyl-sn-glycerol 3-phosphate) by esterifying an acyl-group to the sn-2 position of the glycerol backbone. Next, magnesium-dependent phosphatidate phosphatase catalyzes the conversion of phosphatidic acid into diacylglycerol. Last, the enzyme diacylglycerol O-acyltransferase synthesizes triacylglycerol from diacylglycerol and a fatty acyl-CoA.

References
PMID 15057822, PMID 22673903